Cutibacterium_acnes_KPA171202_SEED_model (Waschina/gapseqEval): Lysine degradation
Organism: Cutibacterium acnes KPA171202
5 reactions and 4 genes.
The model file names no subsystems; reactions are grouped by the subsystem or pathway that their identifiers have in BiGG, VMH, KEGG or MetaCyc, so a group may be only a fragment of its pathway.

reaction | equation | compartment | EC | gene rule | PMID
6-Amino-2-oxohexanoate cyclation | 2-Oxo-6-aminocaproate → H2O + H+ + delta1-Piperideine-2-carboxylate | cytosol_0 | - | unknown gene | -
Butanoyl-CoA:(acceptor) 2,3-oxidoreductase | NADH + H+ + Crotonyl-CoA → NAD + Butyryl-CoA | cytosol_0 | 1.3.1.44, 1.3.8.1 | fig|267747.46.peg.2387 | -
D-2,6-Diaminohexanoic acid 5,6-aminomutase | D-Lysine ⇌ 2,5-Diaminohexanoate | cytosol_0 | 5.4.3.4 | fig|267747.46.peg.329 | -
N2 D 1 carboxylethyl L lysine NADP plus oxidoreductase L lysine forming | H2O + NADP + Lysopine ⇌ NADPH + Pyruvate + L-Lysine + H+ | cytosol_0 | 1.5.1.16 | fig|267747.46.peg.346 | -
UDPgalactose:procollagen-5-hydroxy-L-lysine D-galactosyltransferase | UDP-galactose + 5-Hydroxylysine ⇌ UDP + Procollagen 5-(D-galactosyl)-L-lysine | cytosol_0 | 2.4.1.50 | fig|267747.46.peg.1327 | -